One subsystem of AGORA2 Bacillus cereus BAG1O 1, a genome-scale metabolic model of Bacillus cereus BAG1O 1, version 2.01: 20 reactions and 16 genes.

1. 8-amino-7-oxononanoate synthase, EC 2.3.1.47
   L-alanine + proton + Pimeloyl-CoA <-> 8-Amino-7-oxononanoate + Carbon dioxide + Coenzyme A  (cytosol)
   MetaNetX MNXR733

2. adenosylmethionine-8-amino-7-oxononanoate transaminase, EC 2.6.1.62
   8-Amino-7-oxononanoate + S-Adenosyl-L-methionine <-> S-Adenosyl-4-methylthio-2-oxobutanoate + 7,8-Diaminononanoate  (cytosol)
   Genes: 1053167.3.1547.peg or 1053167.3.4150.peg or 1053167.3.4864.peg
   MetaNetX MNXR700

3. dethiobiotin synthase, EC 6.3.3.3
   ATP + Carbon dioxide + 7,8-Diaminononanoate -> ADP + Dethiobiotin + 3 proton + hydrogenphosphate  (cytosol)
   Genes: 1053167.3.4863.peg
   MetaNetX MNXR1455

4. Biotin synthase, EC 2.8.1.6
   S-Adenosyl-L-methionine + Dethiobiotin + Sulfur -> Biotin + 5-Deoxyadenosine + proton + L-methionine  (cytosol)
   Genes: 1053167.3.4859.peg
   MetaNetX MNXR81823

5. Biotin-amide amidohydrolase
   Biotin amide + Water <-> Biotin + Ammonium  (cytosol)
   Genes: IC7_RS23275 or IC7_RS14475 or WP_001071199.1 or WP_000436706.1

6. Biotin-[Acetyl Coenzyme A-Carboxylase] Ligase, EC 6.2.1.11, 6.3.4.10, 6.3.4.11, 6.3.4.15, 6.3.4.9
   ATP + Biotin + proton -> Biotinyl-5-AMP + Diphosphate  (cytosol)
   Genes: WP_000486727.1 or WP_000379776.1
   Rhea 31118; KEGG R01074; MetaNetX MNXR96208

7. biotin-[acetyl-CoA-carboxylase] ligase, irreversible, EC 6.2.1.11, 6.3.4.9, 6.3.4.10, 6.3.4.11, 6.3.4.15
   Biotinyl-5-AMP + Diphosphate -> ATP + Biotin + proton  (cytosol)
   Genes: WP_000486727.1 or WP_000379776.1
   MetaNetX MNXR934

8. Holocarboxylase Synthestase (Biotin Protein Ligase)
   Apocarboxylase (Lys residue) + Biotinyl-5-AMP -> AMP + Holocarboxylase (biotin covalent bound to Lys residue of apoC) + proton  (cytosol)
   Genes: WP_000379776.1 or WP_000486727.1
   MetaNetX MNXR96332

9. biotin-carboxyl-carrier-protein:carbon-dioxide ligase (ADP-forming)
   Holocarboxylase (biotin covalent bound to Lys residue of apoC) + ATP + Bicarbonate -> ADP + Carboxybiotin-carboxyl-carrier protein + proton + hydrogenphosphate  (cytosol)
   Genes: (IC7_RS06150 and IC7_RS19855 and IC7_RS06155 and unknown gene) or WP_000196778.1

10. Biotinidase (Biotin), EC 3.5.1.12
   Biocytin + Water -> Biotin + L-lysine  (cytosol)
   Genes: WP_001071199.1 or WP_000436706.1 or IC7_RS14475 or IC7_RS23275
   MetaNetX MNXR96331

11. Malonyl-CoA methyltransferase BioC, EC 2.1.1.197
   S-Adenosyl-L-methionine + Malonyl-CoA -> S-Adenosyl-L-homocysteine + Malonyl-CoA methyl ester  (cytosol)

12. Malonyl-CoA condensation catalyzed by FabH
   proton + Malonyl-[acyl-carrier protein] + Malonyl-CoA methyl ester -> 3-ketoglutaryl-ACP methyl ester + Carbon dioxide + Coenzyme A  (cytosol)

13. 3-ketoacyl-ACP-reductase (FabG)
   3-ketoglutaryl-ACP methyl ester + proton + Nicotinamide adenine dinucleotide phosphate - reduced -> 3-hydroxyglutaryl-ACP methyl ester + Nicotinamide adenine dinucleotide phosphate  (cytosol)

14. 3-hydroxyacyl-ACP-dehydratase (FabZ)
   3-hydroxyglutaryl-ACP methyl ester -> Enoylglutaryl-ACP methyl ester + Water  (cytosol)

15. Enoyl-ACP-reductase (FabI)
   Enoylglutaryl-ACP methyl ester + proton + Nicotinamide adenine dinucleotide phosphate - reduced -> Glutaryl-ACP methyl ester + Nicotinamide adenine dinucleotide phosphate  (cytosol)

16. Glutaryl-ACP condensation catalyzed by FabB or FabF
   Glutaryl-ACP methyl ester + proton + Malonyl-[acyl-carrier protein] -> 3-ketopimeloyl-ACP methyl ester + acyl carrier protein + Carbon dioxide  (cytosol)

17. 3-ketoacyl-ACP-reductase (FabG)
   3-ketopimeloyl-ACP methyl ester + proton + Nicotinamide adenine dinucleotide phosphate - reduced -> 3-hydroxypimeloyl-ACP methyl ester + Nicotinamide adenine dinucleotide phosphate  (cytosol)

18. 3-hydroxyacyl-ACP-dehydratase (FabZ)
   3-hydroxypimeloyl-ACP methyl ester -> Enoylpimeloyl-ACP methyl ester + Water  (cytosol)

19. Enoyl-ACP-reductase (FabI)
   Enoylpimeloyl-ACP methyl ester + proton + Nicotinamide adenine dinucleotide phosphate - reduced -> Nicotinamide adenine dinucleotide phosphate + Pimeloyl-ACP methyl ester  (cytosol)

20. Cleavage of ester from pimeloyl-ACP methyl ester (BioH), EC 3.1.1.85
   Water + Pimeloyl-ACP methyl ester -> proton + methanol + Pimeloyl-ACP  (cytosol)
   Genes: 1053167.3.4861_4.peg

Genes: 1053167.3.1547.peg, 1053167.3.4150.peg, 1053167.3.4864.peg, IC7_RS23275, IC7_RS14475, WP_001071199.1, WP_000436706.1, WP_000486727.1, WP_000379776.1, IC7_RS06150, IC7_RS19855, IC7_RS06155, WP_000196778.1, 1053167.3.4859.peg, 1053167.3.4863.peg, 1053167.3.4861_4.peg

Subsystem: Biotin metabolism